Sphingolipid metabolism in Limosilactobacillus secaliphilus
Subsystem of Lactobacillus secaliphilus strain DSM 17896 (Tjmoutinho/Lactobacillus), a genome-scale metabolic model of Limosilactobacillus secaliphilus. It holds 3 reactions and 4 genes.
The model file names no subsystems; reactions are grouped by the subsystem or pathway that their identifiers have in BiGG, VMH, KEGG or MetaCyc, so a group may be only a fragment of its pathway.

- H2O + LacCer <=> Galactose + Glucocerebroside in the cytosol. beta-D-Galactosyl-1,4-beta-D-glucosylceramide galactohydrolase (EC 3.2.1.23), encoded by 396268_._3_._peg_._3 or 396268_._3_._peg_._4.
- H2O + LacCer <=> beta D-Galactose + Glucocerebroside in the cytosol. beta-D-Galactosyl-1,4-beta-D-glucosylceramide galactohydrolase (EC 3.2.1.23), encoded by 396268_._3_._peg_._3 or 396268_._3_._peg_._4.
- Neu5Ac + Cerebroside <=> H2O + GM4 in the cytosol. Acylneuraminyl hydrolase (EC 3.2.1.18), encoded by 396268_._3_._peg_._1225 or 396268_._3_._peg_._530.